De Novo Triacylglycerol Biosynthesis TG(18:3(6Z,9Z,12Z)/14:1(9Z)/22:5(4Z,7Z,10Z,13Z,16Z)) (SMP0156892)

Organism: Bos taurus
Category: Metabolite Pathway / Metabolic
Propagated by homology from SMP0024505

Reactions among these elements:
1. Dihydroxyacetone phosphate + NADH => Glycerol 3-phosphate + NAD; enzyme: Glycerol-3-phosphate dehydrogenase [NAD(+)], cytoplasmic (GPD1)
2. γ-Linolenoyl-CoA + Glycerol 3-phosphate => Coenzyme A + LysoPA(18:3(6Z,9Z,12Z)/0:0); enzyme: Glycerol-3-phosphate acyltransferase (GNPAT)
3. LysoPA(18:3(6Z,9Z,12Z)/0:0) + Myristoleoyl-CoA => Coenzyme A + PA(18:3(6Z,9Z,12Z)/14:1(9Z)); enzyme: 1-Acyl-sn-glycerol-3-phosphate acyltransferase
4. PA(18:3(6Z,9Z,12Z)/14:1(9Z)) + Water => DG(18:3(6Z,9Z,12Z)/14:1(9Z)/0:0) + Phosphate; enzyme: Phosphatidate phosphatase
5. DG(18:3(6Z,9Z,12Z)/14:1(9Z)/0:0) + Osbondoyl-CoA => TG(18:3(6Z,9Z,12Z)/14:1(9Z)/22:5(4Z,7Z,10Z,13Z,16Z)) + Coenzyme A; enzyme: Diacylglycerol O-acyltransferase

Proteins:
Glycerol-3-phosphate dehydrogenase [NAD(+)], cytoplasmic (GPD1, Q5EA88)

Metabolites:
Coenzyme A; DG(18:3(6Z,9Z,12Z)/14:1(9Z)/0:0); Dihydroxyacetone phosphate; Glycerol 3-phosphate; Hydrogen Ion; LysoPA(18:3(6Z,9Z,12Z)/0:0); Myristoleoyl-CoA; NAD; NADH; Osbondoyl-CoA; PA(18:3(6Z,9Z,12Z)/14:1(9Z)); Phosphate; TG(18:3(6Z,9Z,12Z)/14:1(9Z)/22:5(4Z,7Z,10Z,13Z,16Z)); Water; γ-Linolenoyl-CoA

Description:
A triglyceride (TG, triacylglycerol, TAG, or triacylglyceride) is an ester derived from glycerol and three fatty acids. Triglycerides are the main constituents of body fat in humans and other animals, as well as vegetable fat. They are also present in the blood to enable the bidirectional transference of adipose fat and blood glucose from the liver, and are a major component of human skin oils. (Wikipedia) De novo biosynthesis of triglycerides is also known as the phosphatidic acid pathway, and it is mainly associated with the liver and adipose tissue. All membrane-localized enzymes are coloured dark green in the image. First, dihydroxyacetone phosphate (or glycerone phosphate) from glycolysis is used by the cytosolic enzyme glycerol-3-phosphate dehydrogenase [NAD(+)] to synthesize sn-glycerol 3-phosphate. Second, the mitochondrial outer membrane enzyme glycerol-3-phosphate acyltransferase esterifies an acyl-group to the sn-1 position of sn-glycerol 3-phosphate to form 1-acyl-sn-glycerol 3-phosphate (lysophosphatidic acid or LPA). The next three steps are localized to the endoplasmic reticulum membrane. The enzyme 1-acyl-sn-glycerol-3-phosphate acyltransferase converts LPA into phosphatidic acid (1,2-diacyl-sn-glycerol 3-phosphate) by esterifying an acyl-group to the sn-2 position of the glycerol backbone. Next, magnesium-dependent phosphatidate phosphatase catalyzes the conversion of phosphatidic acid into diacylglycerol. Last, the enzyme diacylglycerol O-acyltransferase synthesizes triacylglycerol from diacylglycerol and a fatty acyl-CoA.

References:
PMID 16305752, PMID 16276094, PMID 11860120, PMID 19393038, PMID 11827942, PMID 12077321